One subsystem of AGORA2 Helicobacter pylori HPAG1, a genome-scale metabolic model of Helicobacter pylori HPAG1, version 2.01: 11 reactions and 12 genes.
Reactions are grouped by the subsystem they have in other AGORA2 strains.

1. 3,4-Dihydroxy-2-butanone-4-phosphate synthase, EC 4.1.99.12
   D-ribulose 5-phosphate(2-) -> 3,4-dihydroxy-2-butanone 4-phosphate + Formate + proton  (cytoplasm)
   Genes: 357544.13.818_6.peg
   MetaNetX MNXR26412

2. riboflavin synthase, EC 2.5.1.9
   4-(1-D-Ribitylamino)-5-aminouracil + 3,4-dihydroxy-2-butanone 4-phosphate -> 6,7-Dimethyl-8-(1-D-ribityl)lumazine + 2 Water + hydrogenphosphate  (cytoplasm)
   Genes: 357544.13.4_8.peg
   MetaNetX MNXR82301

3. riboflavin synthase, EC 2.5.1.9
   2 6,7-Dimethyl-8-(1-D-ribityl)lumazine -> 4-(1-D-Ribitylamino)-5-aminouracil + Riboflavin  (cytoplasm)
   Genes: 357544.13.1578_10.peg
   MetaNetX MNXR84099

4. Riboflavin Kinase, EC 2.7.1.26
   ATP + Riboflavin -> ADP + FMN + proton  (cytoplasm)
   Genes: 357544.13.378_19_17.peg
   KEGG R00549; MetaNetX MNXR103429

5. FMN Adenylyltransferase, EC 2.7.7.2
   ATP + FMN + proton -> Flavin adenine dinucleotide oxidized + Diphosphate  (cytoplasm)
   Genes: 357544.13.378_19_17.peg
   Rhea 17240; KEGG R00161; MetaNetX MNXR95501

6. diaminohydroxyphosphoribosylaminopryrimidine deaminase (25drapp), EC 3.5.4.26
   2,5-Diamino-6-(ribosylamino)-4-(3H)-pyrimidinone 5-phosphate + Water + proton -> 5-Amino-6-(5-phosphoribosylamino)uracil + Ammonium  (cytoplasm)
   Genes: 357544.13."1457_2_5.peg or 357544.13.282_4".peg

7. 5-amino-6-(5-phosphoribosylamino)uracil reductase, EC 1.1.1.193
   5-Amino-6-(5-phosphoribosylamino)uracil + proton + Nicotinamide adenine dinucleotide phosphate - reduced -> 5-Amino-6-(5-phosphoribitylamino)uracil + Nicotinamide adenine dinucleotide phosphate  (cytoplasm)
   Genes: 357544.13.1457_2_5.peg
   MetaNetX MNXR745

8. Ferroxidase, EC 1.16.3.1
   4 Fe2+ + 4 proton + O2 -> 4 Fe3+ + 2 Water  (cytoplasm)
   Genes: HPAG1_RS01275
   MetaNetX MNXR2250

9. GTP cyclohydrolase II, EC 3.5.4.25
   GTP + 3 Water -> 2,5-Diamino-6-hydroxy-4-(5-phosphoribosylamino)-pyrimidine + Formate + 2 proton + Diphosphate  (cytoplasm)
   Genes: 357544.13."815.peg or 357544.13.818_6".peg
   MetaNetX MNXR2835

10. diaminohydroxyphosphoribosylaminopyrimidine deaminase, EC 3.5.4.26
   2,5-Diamino-6-hydroxy-4-(5-phosphoribosylamino)-pyrimidine + Water + proton -> 5-Amino-6-(5-phosphoribosylamino)uracil + Ammonium  (cytoplasm)
   Genes: HPAG1_RS07125 and HPAG1_RS07125
   MetaNetX MNXR82287

11. GTP diphosphokinase, EC 2.7.6.5
   ATP + GTP -> AMP + Guanosine 3-diphosphate 5-triphosphate + proton  (cytoplasm)
   Genes: HPAG1_RS03830
   MetaNetX MNXR69192

Genes: 357544.13.1457_2_5.peg, 357544.13.818_6.peg, HPAG1_RS07125, 357544.13."1457_2_5.peg, 357544.13.282_4".peg, HPAG1_RS01275, 357544.13.378_19_17.peg, 357544.13."815.peg, 357544.13.818_6".peg, HPAG1_RS03830, 357544.13.4_8.peg, 357544.13.1578_10.peg

Subsystem: Vitamin B2 metabolism